272947.5 (emmamglass/PATHGENN): Nitrogen metabolism
Organism: Rickettsia prowazekii str. Madrid E
6 reactions and 4 genes.
The model file names no subsystems; reactions are grouped by the subsystem or pathway that their identifiers have in BiGG, VMH, KEGG or MetaCyc, so a group may be only a fragment of its pathway.
The model names genes by KEGG entries, such as aprs:BI364_15200. These are probably homologs, not this organism's own genes.

1. ATP:carbamate phosphotransferase (rxn01016_c), EC 2.7.2.2
   Carbamate + ATP <=> ADP + Carbamoylphosphate  (cytosol)
   Genes: haxi:HAALTHF_04080n

2. reduced ferredoxin:dinitrogen oxidoreductase (ATP-hydrolysing) (rxn06874_c), EC 1.18.6.1
   16 H2O + 16 ATP + N2 + 8 Reducedferredoxin <=> 16 ADP + 16 Phosphate + 2 NH3 + 6 H+ + 8 Oxidizedferredoxin + H2  (cytosol)

3. ammonium-hydroxide:NADP+ oxidoreductase (rxn14028_c), EC 1.7.1.4
   Nitrite + 3 NADH + 4 H+ => NH4OH + H2O + 3 NAD  (cytosol)
   Genes: aprs:BI364_15200

4. Nitrite Reductase (No-Forming) (rxn35316_c), EC 1.7.2.1
   H+ + Nitrite + Cytochrome c2+ <=> NO + H2O + Cytochrome c3+  (cytosol)
   Genes: bbet:F8237_02480

5. ammonia:ferricytochrome-c oxidoreductase (rxn03978_c), EC 1.7.2.2
   2 H2O + NH3 + 6 Cytochrome c3+ <=> 7 H+ + Nitrite + 6 Cytochrome c2+  (cytosol)
   Genes: aaz:ADJ80_04780

6. Nitric-Oxide:Oxidized Azurin Oxidoreductase (rxn05890_c), EC 1.7.2.1
   Oxidized azurin + H2O + NO <=> Reduced azurin + H+ + Nitrite  (cytosol)
   Genes: bbet:F8237_02480

Genes: aprs:BI364_15200, haxi:HAALTHF_04080n, bbet:F8237_02480, aaz:ADJ80_04780